EMBL GEMs Staphylococcus saprophyticus 772 SSAP: Reactions with no subsystem
Organism: Staphylococcus saprophyticus 772 SSAP
7 reactions and 6 genes.

- Reduced FMN + Nicotinamide adenine dinucleotide phosphate -> FMN + H+ + Nicotinamide adenine dinucleotide phosphate - reduced in the cytosol. NAD(P)H-flavin oxidoreductase (EC 1.5.1.39), encoded by WP_048792411.1 or WP_048794539.1.
- (S)-2-Acetolactate + H+ + Nicotinamide adenine dinucleotide phosphate - reduced -> (R)-2,3-Dihydroxy-3-methylbutanoate + Nicotinamide adenine dinucleotide phosphate in the cytosol. Acetohydroxy acid isomeroreductase (EC 1.1.1.86), encoded by WP_048793314.1.
- 3-Phospho-D-glycerate <-> D-Glycerate 2-phosphate in the cytosol. Phosphoglycerate mutase (EC 5.4.2.12), encoded by WP_048793705.1.
- Coenzyme A + Pyruvate + Ferredoxin (oxidized form 4:2) <-> Acetyl-CoA + CO2 + H+ + Ferredoxin (reduced form 4:2) in the cytosol. Pyruvate synthase, no gene assigned.
- Acetoacetyl-CoA + Acetyl-CoA + H2O -> Coenzyme A + H+ + Hydroxymethylglutaryl CoA in the cytosol. Hydroxymethylglutaryl CoA synthase (ir) (EC 2.3.3.10), encoded by WP_048793858.1.
- 2 H+ + 2 Nicotinamide adenine dinucleotide phosphate - reduced + Hydroxymethylglutaryl CoA -> Coenzyme A + 2 Nicotinamide adenine dinucleotide phosphate + R Mevalonate in the cytosol. Hydroxymethylglutaryl CoA reductase (ir) (EC 1.1.1.34), encoded by WP_048793860.1.
- 0.000215957 10-Formyltetrahydrofolate + 0.497466 L-Alanine + 0.000215957 S-Adenosyl-L-methionine + 0.286451 L-Arginine + 0.233442 L-Asparagine + 0.233442 L-Aspartate + 52.4155 ATP + 0.00504062 Calcium + 0.00504062 Chloride + 0.000557809 Coenzyme A + 9.68419e-05 Co2+ + 0.129292 CTP + 0.000686609 Cu2+ + 0.0886878 L-Cysteine + 0.0253397 DATP + 0.0261638 DCTP + 0.0261638 DGTP + 0.0253397 DTTP + 0.000215957 Flavin adenine dinucleotide oxidized + 0.00650293 Fe2+ + 0.00756142 Fe3+ + 0.254849 L-Glutamine + 0.254849 L-Glutamate + 0.59329 Glycine + 0.208303 GTP + 47.0666 H2O + 0.0917461 L-Histidine + 0.281354 L-Isoleucine + 0.189029 Potassium + 0.436303 L-Leucine + 0.332324 L-Lysine + 0.148832 L-Methionine + 0.00840103 Magnesium + 0.000215957 5,10-Methylenetetrahydrofolate + 0.000669178 Mn2+ + 9.68419e-05 Menaquinol 8 + 0.00177318 Nicotinamide adenine dinucleotide + 0.000432883 Nicotinamide adenine dinucleotide phosphate + 0.179414 L-Phenylalanine + 0.214074 L-Proline + 0.000215957 Pyridoxal 5'-phosphate + 0.000215957 Riboflavin + 0.208977 L-Serine + 0.004201 Sulfate + 0.000215957 5,6,7,8-Tetrahydrofolate + 0.000215957 Thiamine diphosphate + 0.245675 L-Threonine + 0.0550478 L-Tryptophan + 0.133541 L-Tyrosine + 0.0968419 Undecaprenyl-diphospho-N-acetylmuramoyl-(N-acetylglucosamine)-L-ala-D-glu-meso-2,6-diaminopimeloyl-D-ala-D-ala + 0.139553 UTP + 0.409798 L-Valine + 0.000330231 Zinc -> 52.2462 ADP + 52.2462 H+ + 52.242 Phosphate + 0.749462 Diphosphate in the cytosol. Biomass reaction, no gene assigned.

Genes: WP_048792411.1, WP_048794539.1, WP_048793860.1, WP_048793858.1, WP_048793314.1, WP_048793705.1